AGORA2 Streptococcus mutans SA41: Transport, extracellular
Organism: Streptococcus mutans SA41
151 reactions and 109 genes.

- 4-Aminobenzoate [extracellular space] + proton [extracellular space] => 4-Aminobenzoate [cytosol] + proton [cytosol]. 4-aminobenzoic acid transport via proton symport, no gene assigned.
- Acetaldehyde [extracellular space] <=> Acetaldehyde [cytosol]. Acetaldehyde Reversible Transport, no gene assigned.
- N-acetyl-D-glucosamine [extracellular space] + proton [extracellular space] => N-acetyl-D-glucosamine [cytosol] + proton [cytosol]. N-acetylglucosamine transport via proton symport irreversible, no gene assigned.
- N-acetyl-D-glucosamine [extracellular space] + Phosphoenolpyruvate [cytosol] => N-acetyl-D-glucosamine 6-phosphate(2-) [cytosol] + Pyruvate [cytosol]. N-Acetyl-D-glucosamine transport via PEP:Pyr PTS (EC 2.7.1.69), encoded by unknown genes and SMU104_RS01220.
- (R)-Acetoin [extracellular space] <=> (R)-Acetoin [cytosol]. R acetoin diffusion, no gene assigned.
- Acetate [extracellular space] <=> Acetate [cytosol]. acetate transporter, no gene assigned.
- Adenine [extracellular space] + proton [extracellular space] => Adenine [cytosol] + proton [cytosol]. adenine transport in via proton symport, no gene assigned.
- Adenosylcobalamin [extracellular space] + ATP [cytosol] + Water [cytosol] => Adenosylcobalamin [cytosol] + ADP [cytosol] + proton [cytosol] + hydrogenphosphate [cytosol]. Adenosylcobalamin transport via ABC system, encoded by 857103.3.136_58.peg.
- L-alanyl-L-aspartate [extracellular space] + ATP [cytosol] + Water [cytosol] => ADP [cytosol] + L-alanyl-L-aspartate [cytosol] + proton [cytosol] + hydrogenphosphate [cytosol]. L-alanyl-L-aspartate transport via ABC system, encoded by SMU104_RS05570 or SMU104_RS05580 or SMU104_RS05575 or SMU104_RS05590.
- L-alanyl-L-glutamine [extracellular space] + ATP [cytosol] + Water [cytosol] => ADP [cytosol] + L-alanyl-L-glutamine [cytosol] + proton [cytosol] + hydrogenphosphate [cytosol]. L-alanyl-L-glutamine transport via ABC system, encoded by SMU104_RS05570 or SMU104_RS05580 or SMU104_RS05575 or SMU104_RS05590.
- L-alanyl-L-glutamate [extracellular space] + ATP [cytosol] + Water [cytosol] => ADP [cytosol] + L-alanyl-L-glutamate [cytosol] + proton [cytosol] + hydrogenphosphate [cytosol]. L-alanyl-L-glutamate transport via ABC system, encoded by SMU104_RS05570 or SMU104_RS05580 or SMU104_RS05575 or SMU104_RS05590.
- L-alanylglycine [extracellular space] + ATP [cytosol] + Water [cytosol] => ADP [cytosol] + L-alanylglycine [cytosol] + proton [cytosol] + hydrogenphosphate [cytosol]. L-alanylglycine transport via ABC system, encoded by SMU104_RS05570 or SMU104_RS05580 or SMU104_RS05575 or SMU104_RS05590.
- L-alanyl-L-histidine [extracellular space] + ATP [cytosol] + Water [cytosol] => ADP [cytosol] + L-alanyl-L-histidine [cytosol] + proton [cytosol] + hydrogenphosphate [cytosol]. L-alanyl-L-histidine transport via ABC system, encoded by SMU104_RS05570 or SMU104_RS05580 or SMU104_RS05575 or SMU104_RS05590.
- L-alanyl-L-leucine [extracellular space] + ATP [cytosol] + Water [cytosol] => ADP [cytosol] + L-alanyl-L-leucine [cytosol] + proton [cytosol] + hydrogenphosphate [cytosol]. L-alanyl-L-leucine transport via ABC system, encoded by SMU104_RS05570 or SMU104_RS05580 or SMU104_RS05575 or SMU104_RS05590.
- L-alanyl-L-threonine [extracellular space] + ATP [cytosol] + Water [cytosol] => ADP [cytosol] + L-alanyl-L-threonine [cytosol] + proton [cytosol] + hydrogenphosphate [cytosol]. L-alanyl-L-threonine transport via ABC system, encoded by SMU104_RS05570 or SMU104_RS05580 or SMU104_RS05575 or SMU104_RS05590.
- L-alanine [extracellular space] + proton [extracellular space] <=> L-alanine [cytosol] + proton [cytosol]. L-Alanine Reversible Transport via Proton Symport, no gene assigned.
- Arbutin [extracellular space] + Phosphoenolpyruvate [cytosol] => Arbutin 6-phosphate [cytosol] + Pyruvate [cytosol]. arbutin transport via PEP:Pyr PTS, encoded by SMU104_RS06195 and SMU104_RS06195 and SMU104_RS01220 and SMU104_RS06195 and unknown gene.
- L-arabinose [extracellular space] + ATP [cytosol] + Water [cytosol] => ADP [cytosol] + L-arabinose [cytosol] + proton [cytosol] + hydrogenphosphate [cytosol]. L-arabinose transport via ABC system (EC 3.6.3.17), encoded by (SMU104_RS08365 and SMU104_RS08360 and SMU104_RS08355) or (SMU104_RS08375 or SMU104_RS05915).
- L-arginine [extracellular space] + ATP [cytosol] + Water [cytosol] => ADP [cytosol] + L-arginine [cytosol] + proton [cytosol] + hydrogenphosphate [cytosol]. L-arginine transport via ABC system (EC 3.6.3.21), encoded by 857103.3.764_30.peg.
- Arsenobetaine [extracellular space] + ATP [cytosol] + Water [cytosol] => ADP [cytosol] + Arsenobetaine [cytosol] + proton [cytosol] + hydrogenphosphate [cytosol]. arsenobetaine transport in via ABC system, encoded by SMU104_RS08200 and SMU104_RS08195 and SMU104_RS08200.
- L-aspartate [extracellular space] + proton [extracellular space] <=> L-aspartate [cytosol] + proton [cytosol]. L-aspartate reversible transport via proton symport, no gene assigned.
- ATP [cytosol] + butanesulfonate [extracellular space] + Water [cytosol] => ADP [cytosol] + butanesulfonate [cytosol] + proton [cytosol] + hydrogenphosphate [cytosol]. butanesulfonate transport via ABC system, encoded by unknown genes and SMU104_RS04560.
- Benzamide [extracellular space] + proton [extracellular space] <=> Benzamide [cytosol] + proton [cytosol]. Benzamide transport via proton symport, no gene assigned.
- benzoate [cytosol] => benzoate [extracellular space]. beta-glucuronidase reaction product export Benzoate, no gene assigned.
- calcium(2+) [extracellular space] + proton [cytosol] => calcium(2+) [cytosol] + proton [extracellular space]. Calcium transport via proton antiport, irreversible, no gene assigned.
- ATP [cytosol] + Cadmium [cytosol] + Water [cytosol] => ADP [cytosol] + Cadmium [extracellular space] + proton [cytosol] + hydrogenphosphate [cytosol]. cadmium transport out via ABC system (EC 3.6.3.3, 3.6.3.46), encoded by SMU104_RS06930.
- cellobiose [extracellular space] + Phosphoenolpyruvate [cytosol] => 6-Phospho-beta-D-glucosyl-(1,4)-D-glucose [cytosol] + Pyruvate [cytosol]. cellobiose transport via PEPPyr PTS, encoded by (SMU104_RS09175 and SMU104_RS09165) or SMU104_RS09185.
- ATP [cytosol] + L-cysteinylglycine [extracellular space] + Water [cytosol] => ADP [cytosol] + L-cysteinylglycine [cytosol] + proton [cytosol] + hydrogenphosphate [cytosol]. L-cysteinylglycine transport via ABC system, encoded by SMU104_RS05570 or SMU104_RS05580 or SMU104_RS05575 or SMU104_RS05590.
- ATP [cytosol] + Choline [extracellular space] + Water [cytosol] => ADP [cytosol] + Choline [cytosol] + proton [cytosol] + hydrogenphosphate [cytosol]. choline transport via ABC system, encoded by SMU104_RS04990 and SMU104_RS04995 and SMU104_RS05000 and SMU104_RS04985.
- ATP [cytosol] + Choline sulfate [extracellular space] + Water [cytosol] => ADP [cytosol] + Choline sulfate [cytosol] + proton [cytosol] + hydrogenphosphate [cytosol]. Choline ABC transport, encoded by SMU104_RS04995 and SMU104_RS04990 and SMU104_RS05000 and SMU104_RS04985.
- Citrate [extracellular space] + proton [extracellular space] => Citrate [cytosol] + proton [cytosol]. citrate transport in via proton symport, encoded by I6L88_RS04290.
- Carbon dioxide [extracellular space] <=> Carbon dioxide [cytosol]. CO2 Transporter via Diffusion, no gene assigned.
- Co2+ [cytosol] <=> Co2+ [extracellular space]. cobalt transport in/out via permease (no H+), encoded by SMU104_RS04395.
- ATP [cytosol] + L-Carnitine [extracellular space] + Water [cytosol] => ADP [cytosol] + L-Carnitine [cytosol] + proton [cytosol] + hydrogenphosphate [cytosol]. L-carnitine transport via ABC system, encoded by SMU104_RS04990 and SMU104_RS04995 and SMU104_RS04985 and SMU104_RS05000.
- ATP [cytosol] + crotonobetaine [extracellular space] + Water [cytosol] => ADP [cytosol] + crotonobetaine [cytosol] + proton [cytosol] + hydrogenphosphate [cytosol]. Crotono-betaine ABC transport, encoded by SMU104_RS08200 and SMU104_RS08200 and SMU104_RS08195.
- ATP [cytosol] + L-cysteine [extracellular space] + Water [cytosol] => ADP [cytosol] + L-cysteine [cytosol] + proton [cytosol] + hydrogenphosphate [cytosol]. L-cysteine transport via ABC system (EC 3.6.3.21), encoded by 857103.3.588_19.peg or 857103.3.825_19.peg or 857103.3.826_20.peg.
- Diacetyl [cytosol] + proton [extracellular space] => Diacetyl [extracellular space] + proton [cytosol]. diacetyl transport out via proton antiport, no gene assigned.
- ATP [cytosol] + Gemcitabine [extracellular space] + Water [cytosol] => ADP [cytosol] + Gemcitabine [cytosol] + proton [cytosol] + hydrogenphosphate [cytosol]. Gemcitabine (2,2-difluorodeoxycytidine) Purine nucleoside ABC transporter, encoded by 857103.3.304_25.peg or 857103.3.305_24.peg or 857103.3.306_23.peg or 857103.3.307_22.peg.
- 2,2-Difluorodeoxyuridine [cytosol] => 2,2-Difluorodeoxyuridine [extracellular space]. 2,2-Difluorodeoxyuridine export, encoded by 857103.3.304_25.peg or 857103.3.305_24.peg or 857103.3.306_23.peg or 857103.3.307_22.peg.
- ATP [cytosol] + ethanesulfonate [extracellular space] + Water [cytosol] => ADP [cytosol] + ethanesulfonate [cytosol] + proton [cytosol] + hydrogenphosphate [cytosol]. ethanesulfonate transport via ABC system, encoded by SMU104_RS04560 and unknown genes.
- Ethanol [extracellular space] + proton [extracellular space] <=> Ethanol [cytosol] + proton [cytosol]. ethanol reversible transport via proton symport, no gene assigned.
- ATP [cytosol] + Fe2+ [extracellular space] + Water [cytosol] => ADP [cytosol] + Fe2+ [cytosol] + proton [cytosol] + hydrogenphosphate [cytosol]. iron (II) transport via ABC system, encoded by WP_002263563.1 or SMU104_RS03735.
- ATP [cytosol] + Fe3+ [extracellular space] + Water [cytosol] => ADP [cytosol] + Fe3+ [cytosol] + proton [cytosol] + hydrogenphosphate [cytosol]. iron (III) transport via ABC system (EC 3.6.3.30), no gene assigned.
- ATP [cytosol] + Ferrichrome [extracellular space] + Water [cytosol] => ADP [cytosol] + Ferrichrome [cytosol] + proton [cytosol] + hydrogenphosphate [cytosol]. Ferrichrome transport via ABC module, encoded by unknown genes and SMU104_RS00430.
- ATP [cytosol] + 2 Citrate [extracellular space] + Fe3+ [extracellular space] + Water [cytosol] => ADP [cytosol] + 2 Citrate [cytosol] + Fe3+ [cytosol] + proton [cytosol] + hydrogenphosphate [cytosol]. iron (III) dicitrate transport via ABC system, encoded by SMU104_RS00435.
- Formate [extracellular space] <=> Formate [cytosol]. formate transport via diffusion, no gene assigned.
- D-Fructose [extracellular space] + Phosphoenolpyruvate [cytosol] => D-Fructose 1-phosphate [cytosol] + Pyruvate [cytosol]. D-fructose transport via PEP:Pyr PTS, encoded by unknown gene and SMU104_RS03590 and SMU104_RS03590 and SMU104_RS03590 and SMU104_RS01220.
- D-Fructose [extracellular space] <=> D-Fructose [cytosol]. Transport of D-Fructose via Uniport, no gene assigned.
- galactitol [extracellular space] + Phosphoenolpyruvate [cytosol] => Galactitol 1-phosphate [cytosol] + Pyruvate [cytosol]. Galactitol transport via PEP:Pyr PTS, encoded by unknown genes and SMU104_RS01220.
- ATP [cytosol] + D-Galactose [extracellular space] + Water [cytosol] => ADP [cytosol] + D-Galactose [cytosol] + proton [cytosol] + hydrogenphosphate [cytosol]. D-galactose transport via ABC system (EC 3.6.3.17), no gene assigned.
- D-Glucosamine [extracellular space] + Phosphoenolpyruvate [cytosol] => D-Glucosamine 6-phosphate [cytosol] + Pyruvate [cytosol]. D-glucosamine transport via PEP:Pyr PTS, encoded by unknown gene and SMU104_RS01220.
- ATP [cytosol] + gamma-butyrobetaine [extracellular space] + Water [cytosol] => ADP [cytosol] + gamma-butyrobetaine [cytosol] + proton [cytosol] + hydrogenphosphate [cytosol]. gbbtn[c] ABC transport, encoded by SMU104_RS08200 and SMU104_RS08195 and SMU104_RS08200.
- glycolaldehyde [extracellular space] <=> glycolaldehyde [cytosol]. Glycoaldehydye reversible transport, no gene assigned.
- ATP [cytosol] + D-glucose [extracellular space] + Water [cytosol] => ADP [cytosol] + D-glucose [cytosol] + proton [cytosol] + hydrogenphosphate [cytosol]. D-glucose transport via ABC system (EC 3.6.3.17), encoded by (SMU104_RS08365 and SMU104_RS08355 and SMU104_RS08360) or (SMU104_RS05915 or SMU104_RS08375).
- D-glucose [extracellular space] + Phosphoenolpyruvate [cytosol] => D-Glucose 6-phosphate [cytosol] + Pyruvate [cytosol]. D-glucose transport via PEP:Pyr PTS, encoded by unknown genes and SMU104_RS01220 and unknown gene) or (SMU104_RS06880 and SMU104_RS06880).
- ATP [cytosol] + L-glutamine [extracellular space] + Water [cytosol] => ADP [cytosol] + L-glutamine [cytosol] + proton [cytosol] + hydrogenphosphate [cytosol]. L-glutamine transport via ABC system (EC 3.6.3.21), encoded by 857103.3.613_25.peg.
- L-glutamate [extracellular space] + proton [extracellular space] <=> L-glutamate [cytosol] + proton [cytosol]. L-glutamate transport via proton symport, reversible, no gene assigned.
- ATP [cytosol] + Glycyl-L-asparagine [extracellular space] + Water [cytosol] => ADP [cytosol] + Glycyl-L-asparagine [cytosol] + proton [cytosol] + hydrogenphosphate [cytosol]. Glycyl-L-asparagine transport via ABC system, encoded by SMU104_RS05570 or SMU104_RS05580 or SMU104_RS05575 or SMU104_RS05590.
- ATP [cytosol] + Glycyl-L-aspartate [extracellular space] + Water [cytosol] => ADP [cytosol] + Glycyl-L-aspartate [cytosol] + proton [cytosol] + hydrogenphosphate [cytosol]. Glycyl-L-aspartate transport via ABC system, encoded by SMU104_RS05570 or SMU104_RS05580 or SMU104_RS05575 or SMU104_RS05590.
- ATP [cytosol] + glycine betaine [extracellular space] + Water [cytosol] => ADP [cytosol] + glycine betaine [cytosol] + proton [cytosol] + hydrogenphosphate [cytosol]. Glycine betaine transport via ABC system, encoded by (SMU104_RS08200 and SMU104_RS08195 and SMU104_RS08200) or SMU104_RS08030 or SMU104_RS08035 or SMU104_RS08195.
- ATP [cytosol] + Gly-Cys [extracellular space] + Water [cytosol] => ADP [cytosol] + Gly-Cys [cytosol] + proton [cytosol] + hydrogenphosphate [cytosol]. Gly-Cys ABC transporter, encoded by SMU104_RS05570 or SMU104_RS05580 or SMU104_RS05575 or SMU104_RS05590.
- ATP [cytosol] + Glycyl-L-glutamine [extracellular space] + Water [cytosol] => ADP [cytosol] + Glycyl-L-glutamine [cytosol] + proton [cytosol] + hydrogenphosphate [cytosol]. Glycyl-L-glutamine transport via ABC system, encoded by SMU104_RS05570 or SMU104_RS05580 or SMU104_RS05575 or SMU104_RS05590.
- ATP [cytosol] + Glycyl-L-glutamate [extracellular space] + Water [cytosol] => ADP [cytosol] + Glycyl-L-glutamate [cytosol] + proton [cytosol] + hydrogenphosphate [cytosol]. Glycyl-L-glutamate transport via ABC system, encoded by SMU104_RS05570 or SMU104_RS05580 or SMU104_RS05575 or SMU104_RS05590.
- Glycylleucine [extracellular space] + proton [extracellular space] => Glycylleucine [cytosol] + proton [cytosol]. Transport of Glycylleucine by the Apical Pept1 Amino Acid Transporters, encoded by SMU104_RS05570 or SMU104_RS05580 or SMU104_RS05575 or SMU104_RS05590.
- ATP [cytosol] + Glycyl-L-methionine [extracellular space] + Water [cytosol] => ADP [cytosol] + Glycyl-L-methionine [cytosol] + proton [cytosol] + hydrogenphosphate [cytosol]. Glycyl-L-methionine transport via ABC system, encoded by SMU104_RS05570 or SMU104_RS05580 or SMU104_RS05575 or SMU104_RS05590.
- ATP [cytosol] + Glycylphenylalanine [extracellular space] + Water [cytosol] => ADP [cytosol] + Glycylphenylalanine [cytosol] + proton [cytosol] + hydrogenphosphate [cytosol]. Glycyl-L-phenylalanine transport via ABC system, encoded by SMU104_RS05570 or SMU104_RS05580 or SMU104_RS05575 or SMU104_RS05590.
- ATP [cytosol] + Glycylproline [extracellular space] + Water [cytosol] => ADP [cytosol] + Glycylproline [cytosol] + proton [cytosol] + hydrogenphosphate [cytosol]. Glycyl-L-proline transport via ABC system, encoded by SMU104_RS05570 or SMU104_RS05580 or SMU104_RS05575 or SMU104_RS05590.
- ATP [cytosol] + Glycyl-L-tyrosine [extracellular space] + Water [cytosol] => ADP [cytosol] + Glycyl-L-tyrosine [cytosol] + proton [cytosol] + hydrogenphosphate [cytosol]. Glycyl-L-tyrosine transport via ABC system, encoded by SMU104_RS05570 or SMU104_RS05580 or SMU104_RS05575 or SMU104_RS05590.
- Guanine [extracellular space] + proton [extracellular space] => Guanine [cytosol] + proton [cytosol]. guanine transport in via proton symport, no gene assigned.
- Water [extracellular space] <=> Water [cytosol]. H2O Transport via Diffusion, no gene assigned.
- ATP [cytosol] + Water [cytosol] + Protoheme [extracellular space] => ADP [cytosol] + proton [cytosol] + Protoheme [cytosol] + hydrogenphosphate [cytosol]. Heme transport via ABC system (EC 3.6.3.41), no gene assigned.
- ATP [cytosol] + Water [cytosol] + hexanesulfonate [extracellular space] => ADP [cytosol] + proton [cytosol] + hexanesulfonate [cytosol] + hydrogenphosphate [cytosol]. hexanesulfonate transport via ABC system, encoded by unknown genes and SMU104_RS04560.
- ATP [cytosol] + Water [cytosol] + Hg2+ [cytosol] => ADP [cytosol] + proton [cytosol] + Hg2+ [extracellular space] + hydrogenphosphate [cytosol]. Mercury (Hg+2) ABC transporter, encoded by SMU104_RS06930.
- L-histidine [cytosol] <=> L-histidine [extracellular space]. Transport of L-Histidine by Y+ Transporter, encoded by 857103.3.1115_16.peg.
- 4-Amino-5-hydroxymethyl-2-methylpyrimidine [extracellular space] + ATP [cytosol] + Water [cytosol] => 4-Amino-5-hydroxymethyl-2-methylpyrimidine [cytosol] + ADP [cytosol] + proton [cytosol] + hydrogenphosphate [cytosol]. Hydroxymethylpyrimidine transport via ABC, encoded by 857103.3.98.peg.
- ATP [cytosol] + Water [cytosol] + L-isoleucine [extracellular space] => ADP [cytosol] + proton [cytosol] + L-isoleucine [cytosol] + hydrogenphosphate [cytosol]. L-isoleucine transport via ABC system, encoded by 857103.3.427_24.peg or 857103.3.428_25.peg or 857103.3.429_26.peg or 857103.3.430_23.peg or 857103.3.431_22.peg.
- ATP [cytosol] + Water [cytosol] + Chicory inulin [extracellular space] => ADP [cytosol] + proton [cytosol] + Chicory inulin [cytosol] + hydrogenphosphate [cytosol]. Inulin import through ABC transport system, no gene assigned.
- ATP [cytosol] + Water [cytosol] + Isethionic acid [extracellular space] => ADP [cytosol] + proton [cytosol] + Isethionic acid [cytosol] + hydrogenphosphate [cytosol]. isethionate transport via ABC system, encoded by SMU104_RS04560 and unknown genes.
- Lactose [extracellular space] + Phosphoenolpyruvate [cytosol] => Lactose 6-phosphate [cytosol] + Pyruvate [cytosol]. Lactose transport via PEP:Pyr PTS (EC 2.8.3.1), encoded by SMU104_RS04155 or SMU104_RS04160 or SMU104_RS04155.
- L-cysteate(1-) [extracellular space] + ATP [cytosol] + Water [cytosol] => L-cysteate(1-) [cytosol] + ADP [cytosol] + proton [cytosol] + hydrogenphosphate [cytosol]. L-cysteate transport via ABC system, encoded by unknown genes and SMU104_RS04560.
- ATP [cytosol] + Water [cytosol] + L-leucine [extracellular space] => ADP [cytosol] + proton [cytosol] + L-leucine [cytosol] + hydrogenphosphate [cytosol]. L-leucine transport via ABC system, encoded by 857103.3.427_24.peg or 857103.3.428_25.peg or 857103.3.429_26.peg or 857103.3.430_23.peg or 857103.3.431_22.peg.
- proton [extracellular space] + L-leucine [extracellular space] <=> proton [cytosol] + L-leucine [cytosol]. L-leucine reversible transport via proton symport, no gene assigned.
- proton [extracellular space] + L-lysine [extracellular space] <=> proton [cytosol] + L-lysine [cytosol]. L-lysine reversible transport via proton symport, encoded by 857103.3.763_28.peg.
- proton [extracellular space] + L-lactate [extracellular space] <=> proton [cytosol] + L-lactate [cytosol]. L-Lactate Reversible Transport via Proton Symport, no gene assigned.
- ATP [cytosol] + Water [cytosol] + Maltohexaose [extracellular space] => ADP [cytosol] + proton [cytosol] + Maltohexaose [cytosol] + hydrogenphosphate [cytosol]. maltohexaose transport via ABC system, encoded by SMU104_RS05925 or SMU104_RS05920 or SMU104_RS05930.
- ATP [cytosol] + Water [cytosol] + maltotriose [extracellular space] => ADP [cytosol] + proton [cytosol] + maltotriose [cytosol] + hydrogenphosphate [cytosol]. Maltotriose transport via ABC system (EC 3.6.3), encoded by SMU104_RS05920 and SMU104_RS05930 and SMU104_RS05925 and unknown gene.
- ATP [cytosol] + Water [cytosol] + Maltose [extracellular space] => ADP [cytosol] + proton [cytosol] + Maltose [cytosol] + hydrogenphosphate [cytosol]. maltose transport via ABC system (EC 3.6.3.19), encoded by (SMU104_RS08365 and SMU104_RS08355 and SMU104_RS08360) or (SMU104_RS08375 or SMU104_RS05915) or (SMU104_RS05930 and SMU104_RS05920 and SMU104_RS05925).
- Maltose [extracellular space] + Phosphoenolpyruvate [cytosol] => Maltose 6-phosphate [cytosol] + Pyruvate [cytosol]. maltose transport via PEP:Pyr PTS, encoded by unknown gene and SMU104_RS06880 and SMU104_RS06880 and SMU104_RS01220.
- ATP [cytosol] + Water [cytosol] + mannotriose (beta-1,4) [extracellular space] => ADP [cytosol] + proton [cytosol] + mannotriose (beta-1,4) [cytosol] + hydrogenphosphate [cytosol]. mannotriose transport via ABC transporter, no gene assigned.
- ATP [cytosol] + Water [cytosol] + D-Mannose [extracellular space] => ADP [cytosol] + proton [cytosol] + D-Mannose [cytosol] + hydrogenphosphate [cytosol]. mannose transport via ABC transporter, no gene assigned.
- D-Mannose [extracellular space] + Phosphoenolpyruvate [cytosol] => D-Mannose 6-phosphate [cytosol] + Pyruvate [cytosol]. D-mannose transport via PEP:Pyr PTS, encoded by SMU104_RS01060 or (SMU104_RS01050 and unknown gene and SMU104_RS01055 and SMU104_RS01050 and SMU104_RS01220).
- ATP [cytosol] + Water [cytosol] + Melibiose [extracellular space] => ADP [cytosol] + proton [cytosol] + Melibiose [cytosol] + hydrogenphosphate [cytosol]. melibiose transport via ABC system (import), no gene assigned.
- ATP [cytosol] + Water [cytosol] + L-methionyl-L-alanine [extracellular space] => ADP [cytosol] + proton [cytosol] + L-methionyl-L-alanine [cytosol] + hydrogenphosphate [cytosol]. L-methionyl-L-alanine transport via ABC system, encoded by SMU104_RS05570 or SMU104_RS05580 or SMU104_RS05575 or SMU104_RS05590.
- ATP [cytosol] + Water [cytosol] + D-Methionine [extracellular space] => ADP [cytosol] + proton [cytosol] + D-Methionine [cytosol] + hydrogenphosphate [cytosol]. D-methionine transport via ABC system, encoded by SMU104_RS06525 and SMU104_RS06510 and unknown gene.
- ATP [cytosol] + Water [cytosol] + L-Methionine Sulfoxide [extracellular space] => ADP [cytosol] + proton [cytosol] + L-Methionine Sulfoxide [cytosol] + hydrogenphosphate [cytosol]. L-methionine S-oxide transport via ABC system, encoded by SMU104_RS06510 and unknown gene and SMU104_RS06525.
- ATP [cytosol] + Water [cytosol] + L-methionine-R-sulfoxide [extracellular space] => ADP [cytosol] + proton [cytosol] + L-methionine-R-sulfoxide [cytosol] + hydrogenphosphate [cytosol]. L-methionine R-oxide transport via ABC system, encoded by unknown gene and SMU104_RS06510 and SMU104_RS06525.
- ATP [cytosol] + Water [cytosol] + L-methionine [extracellular space] => ADP [cytosol] + proton [cytosol] + L-methionine [cytosol] + hydrogenphosphate [cytosol]. L-methionine transport via ABC system, encoded by 857103.3.579_28.peg or 857103.3.580_27.peg or 857103.3.581_26.peg or 857103.3.585_23.peg or 857103.3.587_25.peg.
- D-Mannitol [extracellular space] + Phosphoenolpyruvate [cytosol] => D-Mannitol 1-phosphate [cytosol] + Pyruvate [cytosol]. mannitol transport via PEP:Pyr PTS, encoded by SMU104_RS01220 and SMU104_RS07640 and SMU104_RS07640 and SMU104_RS07650 and unknown gene.
- ATP [cytosol] + Water [cytosol] + Mn2+ [extracellular space] => ADP [cytosol] + proton [cytosol] + Mn2+ [cytosol] + hydrogenphosphate [cytosol]. manganese transport via ABC system (EC 3.6.3.35), encoded by SMU104_RS08860 and unknown gene and SMU104_RS08855 and SMU104_RS08850.
- proton [extracellular space] + Mn2+ [extracellular space] => proton [cytosol] + Mn2+ [cytosol]. manganese transport in via proton symport, encoded by SMU104_RS01980.
- ATP [cytosol] + Water [cytosol] + 3-(n-Morpholino)Propanesulfonic Acid [extracellular space] => ADP [cytosol] + proton [cytosol] + 3-(n-Morpholino)Propanesulfonic Acid [cytosol] + hydrogenphosphate [cytosol]. MOPS transport via ABC system, encoded by SMU104_RS04560 and unknown genes.
- ATP [cytosol] + Water [cytosol] + methanesulfonate [extracellular space] => ADP [cytosol] + proton [cytosol] + methanesulfonate [cytosol] + hydrogenphosphate [cytosol]. methanesulfonate transport via ABC system (periplasm), encoded by unknown genes and SMU104_RS04560.
- ATP [cytosol] + Water [cytosol] + Nicotinate [extracellular space] => ADP [cytosol] + proton [cytosol] + Nicotinate [cytosol] + hydrogenphosphate [cytosol]. Nicotinic acid transport in via ABC transporter, encoded by 857103.3.1367.peg.
- proton [cytosol] + Nicotinamide [cytosol] <=> proton [extracellular space] + Nicotinamide [extracellular space]. Nicotinamide transport by proton symport reversible, no gene assigned.
- Ammonium [extracellular space] <=> Ammonium [cytosol]. Transport of Ammonium ion (EC 3.2.1.18), no gene assigned.
- NMN [extracellular space] => NMN [cytosol]. NMN permease, encoded by 857103.3.623_8.peg.
- O2 [extracellular space] => O2 [cytosol]. O2 transport in via diffusion, no gene assigned.
- ATP [cytosol] + Water [cytosol] + Lead [cytosol] => ADP [cytosol] + proton [cytosol] + Lead [extracellular space] + hydrogenphosphate [cytosol]. Lead (Pb+2) ABC transporter, encoded by SMU104_RS06930.
- ATP [cytosol] + Water [cytosol] + hydrogenphosphate [extracellular space] => ADP [cytosol] + proton [cytosol] + 2 hydrogenphosphate [cytosol]. phosphate transport via ABC system (EC 3.6.3.27), encoded by SMU104_RS07855 and (SMU104_RS07865 or SMU104_RS07860) and SMU104_RS07845 and SMU104_RS07850.
- ATP [cytosol] + Water [cytosol] + (R)-Pantothenate [extracellular space] => ADP [cytosol] + proton [cytosol] + hydrogenphosphate [cytosol] + (R)-Pantothenate [cytosol]. Pantothenate transport via ECF transporter, encoded by 857103.3.266.peg.
- ATP [cytosol] + Water [cytosol] + L-proline [extracellular space] => ADP [cytosol] + proton [cytosol] + hydrogenphosphate [cytosol] + L-proline [cytosol]. L-proline transport via ABC system, encoded by SMU104_RS08030 or SMU104_RS08035.
- ATP [cytosol] + Water [cytosol] + Putrescine [extracellular space] => ADP [cytosol] + proton [cytosol] + hydrogenphosphate [cytosol] + Putrescine [cytosol]. Putrescine-ABC transport (EC 3.6.3.31), encoded by unknown gene and SMU104_RS06215 and unknown genes and SMU104_RS06205 and SMU104_RS06210 and SMU104_RS06220.
- ATP [cytosol] + Water [cytosol] + Pyridoxamine [extracellular space] => ADP [cytosol] + proton [cytosol] + hydrogenphosphate [cytosol] + Pyridoxamine [cytosol]. Pyridoxamine transport via ECF transporter, no gene assigned.
- ATP [cytosol] + Water [cytosol] + Pyridoxine [extracellular space] => ADP [cytosol] + proton [cytosol] + hydrogenphosphate [cytosol] + Pyridoxine [cytosol]. Pyridoxine transport via ECF transporter, encoded by 857103.3.632_17.peg.
- ATP [cytosol] + Water [cytosol] + Ubiquinone-8 [extracellular space] => ADP [cytosol] + proton [cytosol] + hydrogenphosphate [cytosol] + Ubiquinone-8 [cytosol]. Ubiquinone-8 uptake via ABC transporter, no gene assigned.
- ATP [cytosol] + Water [cytosol] + Raffinose [extracellular space] => ADP [cytosol] + proton [cytosol] + hydrogenphosphate [cytosol] + Raffinose [cytosol]. raffinose transport via ABC system (import), no gene assigned.
- proton [extracellular space] + Riboflavin [extracellular space] <=> proton [cytosol] + Riboflavin [cytosol]. riboflavin transport in via proton symport reversible, encoded by SMU104_RS07175.
- ATP [cytosol] + Water [cytosol] + Riboflavin [extracellular space] => ADP [cytosol] + proton [cytosol] + hydrogenphosphate [cytosol] + Riboflavin [cytosol]. Riboflavin Transport (ATP Dependent), encoded by 857103.3.461.peg.
- Phosphoenolpyruvate [cytosol] + Salicin [extracellular space] => Pyruvate [cytosol] + Salicin 6-phosphate [cytosol]. salicin transport via PEP:Pyr PTS, encoded by SMU104_RS06195 and SMU104_RS06195 and SMU104_RS01220 and SMU104_RS06195 and unknown gene.
- Phosphoenolpyruvate [cytosol] + D-glucitol [extracellular space] => Pyruvate [cytosol] + D-Sorbitol 6-phosphate [cytosol]. D sorbitol transport via PEPPyr PTS, encoded by SMU104_RS01220 and unknown gene and SMU104_RS02165 and SMU104_RS02160 and SMU104_RS02155.
- proton [extracellular space] + D-glucitol [extracellular space] <=> proton [cytosol] + D-glucitol [cytosol]. D sorbitol transport in via proton symport, no gene assigned.
- proton [extracellular space] + L-serine [extracellular space] <=> proton [cytosol] + L-serine [cytosol]. L-serine reversible transport via proton symport, no gene assigned.
- proton [extracellular space] + sulfate [extracellular space] <=> proton [cytosol] + sulfate [cytosol]. sulfate transport in via proton symport, no gene assigned.
- ATP [cytosol] + Water [cytosol] + Spermidine [extracellular space] => ADP [cytosol] + proton [cytosol] + hydrogenphosphate [cytosol] + Spermidine [cytosol]. spermidine transport via ABC system (EC 3.6.3.31), encoded by SMU104_RS06220 and SMU104_RS06210 and SMU104_RS06205 and unknown genes and SMU104_RS06215 and unknown gene.
- ATP [cytosol] + Water [cytosol] + Stachyose [extracellular space] => ADP [cytosol] + proton [cytosol] + hydrogenphosphate [cytosol] + Stachyose [cytosol]. stachyose transport via ABC system (import), no gene assigned.
- Succinate [cytosol] <=> Succinate [extracellular space]. Succinate transport via diffusion, no gene assigned.
- Phosphoenolpyruvate [cytosol] + Sucrose [extracellular space] => Pyruvate [cytosol] + Sucrose 6-phosphate [cytosol]. sucrose transport via PEP:Pyr PTS (EC 2.7.1.69), encoded by SMU104_RS04445 and SMU104_RS01220 and SMU104_RS04445 and unknown gene.
- ATP [cytosol] + Water [cytosol] + sulfoacetate [extracellular space] => ADP [cytosol] + proton [cytosol] + hydrogenphosphate [cytosol] + sulfoacetate [cytosol]. sulfoacetate transport via ABC system, encoded by SMU104_RS04560 and unknown genes.
- ATP [cytosol] + Water [cytosol] + Taurine [extracellular space] => ADP [cytosol] + proton [cytosol] + hydrogenphosphate [cytosol] + Taurine [cytosol]. taurine transport via ABC system (EC 3.6.3.36), encoded by SMU104_RS04560 and unknown genes.
- ATP [cytosol] + Water [cytosol] + Thiamin [extracellular space] => ADP [cytosol] + proton [cytosol] + hydrogenphosphate [cytosol] + Thiamin [cytosol]. thiamine transport via ABC system, encoded by 857103.3.139.peg.
- proton [extracellular space] + L-threonine [extracellular space] <=> proton [cytosol] + L-threonine [cytosol]. L-threonine reversible transport via proton symport, no gene assigned.
- Phosphoenolpyruvate [cytosol] + Trehalose [extracellular space] => Pyruvate [cytosol] + alpha,alpha-Trehalose 6-phosphate [cytosol]. trehalose transport via PEP:Pyr PTS (EC 2.7.1.69), encoded by SMU104_RS06840 and SMU104_RS01220 and SMU104_RS06840 and unknown gene.
- proton [extracellular space] + uracil [extracellular space] <=> proton [cytosol] + uracil [cytosol]. uracil transport in via proton symport reversible, encoded by SMU104_RS03520 or I6L88_RS04970.
- ATP [cytosol] + Water [cytosol] + L-valine [extracellular space] => ADP [cytosol] + proton [cytosol] + hydrogenphosphate [cytosol] + L-valine [cytosol]. L-valine transport via ABC system, encoded by 857103.3.427_24.peg or 857103.3.428_25.peg or 857103.3.429_26.peg or 857103.3.430_23.peg or 857103.3.431_22.peg.
- ATP [cytosol] + Water [cytosol] + xylitol [extracellular space] => ADP [cytosol] + proton [cytosol] + hydrogenphosphate [cytosol] + xylitol [cytosol]. D-xylitol transport via ABC system, no gene assigned.
- ATP [cytosol] + Water [cytosol] + Zinc [extracellular space] => ADP [cytosol] + proton [cytosol] + hydrogenphosphate [cytosol] + Zinc [cytosol]. zinc transport via ABC system (EC 3.6.3.5), encoded by unknown gene and SMU104_RS07490 and (SMU104_RS07485 or SMU104_RS05470).
- Chloride [extracellular space] <=> Chloride [cytosol]. Major Facilitator(MFS) TCDB:2.A.1.14.6, encoded by SMU104_RS03125 or SMU104_RS03130.
- 7-Aminoclonazepam [extracellular space] <=> 7-Aminoclonazepam [cytosol]. 7-Aminoclonazepam transport, reversible, hypothetical reaction, no gene assigned.
- 7-Amino Nitrozepam [extracellular space] <=> 7-Amino Nitrozepam [cytosol]. 7-Amino Nitrozepam transport, reversible, hypothetical reaction, no gene assigned.
- Chloramphenicol [extracellular space] <=> Chloramphenicol [cytosol]. Chloramphenicol transport, reversible, hypothetical reaction, no gene assigned.
- Clonazepam [extracellular space] <=> Clonazepam [cytosol]. Clonazepam transport, reversible, hypothetical reaction, no gene assigned.
- Nitrosochloramphenicol [extracellular space] <=> Nitrosochloramphenicol [cytosol]. Nitrosochloramphenicol transport, reversible, hypothetical reaction, no gene assigned.
- Nitrazepam, Benzalin, Neozepam [extracellular space] <=> Nitrazepam, Benzalin, Neozepam [cytosol]. Nitrazepam transport, reversible, hypothetical reaction, no gene assigned.
- ATP [cytosol] + Cu2+ [extracellular space] + Water [cytosol] => ADP [cytosol] + Cu2+ [cytosol] + proton [cytosol] + hydrogenphosphate [cytosol]. Copper transport via ABC system (EC 3.6.3.4), encoded by SMU104_RS06930 or SMU104_RS05490.
- ATP [cytosol] + Cu2+ [cytosol] + Water [cytosol] => ADP [cytosol] + Cu2+ [extracellular space] + proton [cytosol] + hydrogenphosphate [cytosol]. Copper export via ATPase (EC 3.6.3, 3.6.3.4), encoded by SMU104_RS05490 or SMU104_RS06930.
- ATP [cytosol] + Folate [cytosol] + Water [cytosol] => ADP [cytosol] + Folate [extracellular space] + proton [cytosol] + hydrogenphosphate [cytosol]. Folate Transport by ABCa11, encoded by 857103.3.1445_25.peg or 857103.3.925_26.peg or 857103.3.926_27.peg or 857103.3.927_27.peg.
- ATP [cytosol] + Folate [extracellular space] + Water [cytosol] => ADP [cytosol] + Folate [cytosol] + proton [cytosol] + hydrogenphosphate [cytosol]. Folate transport via ECF transporter, no gene assigned.
- potassium [extracellular space] <=> potassium [cytosol]. potassium transport via uniport reversible (facilitated diffusion), no gene assigned.
- proton [extracellular space] + potassium [cytosol] => proton [cytosol] + potassium [extracellular space]. potassium proton antiporter irreversible, encoded by SMU104_RS07145 or (SMU104_RS07150 or SMU104_RS05955 or SMU104_RS05960).
- ATP [cytosol] + Water [cytosol] + magnesium [extracellular space] => ADP [cytosol] + proton [cytosol] + magnesium [cytosol] + hydrogenphosphate [cytosol]. magnesium transport via ABC system (EC 3.6.3.2), no gene assigned.
- magnesium [cytosol] <=> magnesium [extracellular space]. magnesium transport in/out via permease (no H+), encoded by I6L88_RS00540 or SMU104_RS04395.